SRR9274925.asm1 (Gibbons-Lab/2021_microbiome_course_data): Threonine and Lysine Metabolism
Organism: an organism or community that the file does not name
14 reactions and 18 genes.
The model file names no subsystems; reactions are grouped by the subsystem or pathway that their identifiers have in BiGG, VMH, KEGG or MetaCyc, so a group may be only a fragment of its pathway.

reaction | equation | compartment | EC | gene rule | PMID
Aspartate kinase | L-Aspartate + ATP <-> 4-Phospho-L-aspartate + ADP | cytosol | 2.7.2.4 | k141_39_24 | -
Aspartate-semialdehyde dehydrogenase | L-Aspartate 4-semialdehyde + NADP+ + Phosphate <-> 4-Phospho-L-aspartate + H+ + NADPH | cytosol | 1.2.1.11 | k141_39_22 | -
Homoserine dehydrogenase (NADPH) | L-Homoserine + NADP+ <-> L-Aspartate 4-semialdehyde + H+ + NADPH | cytosol | 1.1.1.3 | k141_15_11 or k141_39_24 | -
Dihydrodipicolinate synthase | L-Aspartate 4-semialdehyde + Pyruvate -> 2,3-Dihydrodipicolinate + 2 H2O + H+ | cytosol | - | k141_43_49 | -
Dihydrodipicolinate reductase (NADPH) | 2,3-Dihydrodipicolinate + H+ + NADPH -> NADP+ + 2,3,4,5-Tetrahydrodipicolinate | cytosol | 1.3.1.26 | k141_43_50 | -
Tetrahydrodipicolinate succinylase | H2O + Succinyl-CoA + 2,3,4,5-Tetrahydrodipicolinate -> CoA + N-Succinyl-2-L-amino-6-oxoheptanedioate | cytosol | 2.3.1.117 | k141_38_6 | -
Succinyldiaminopimelate transaminase | 2-Oxoglutarate + N-Succinyl-LL-2,6-diaminoheptanedioate <-> L-Glutamate + N-Succinyl-2-L-amino-6-oxoheptanedioate | cytosol | 2.6.1.17 | k141_12_9 or k141_16_6 or k141_21_7 or k141_24_107 or k141_43_41 | -
Homoserine kinase | ATP + L-Homoserine -> ADP + H+ + O-Phospho-L-homoserine | cytosol | 2.7.1.39 | k141_15_12 | -
Threonine synthase | H2O + O-Phospho-L-homoserine -> Phosphate + L-Threonine | cytosol | 4.2.3.1 | k141_24_91 | -
Threonine aldolase | L-Threonine -> Acetaldehyde + Glycine | cytosol | 4.1.2.48, 4.1.2.5 | k141_27_5 | -
Succinyl-diaminopimelate desuccinylase | H2O + N-Succinyl-LL-2,6-diaminoheptanedioate -> LL-2,6-Diaminoheptanedioate + Succinate | cytosol | 3.5.1.18 | k141_12_51 | -
Diaminopimelate epimerase | LL-2,6-Diaminoheptanedioate <-> Meso-2,6-Diaminoheptanedioate | cytosol | 5.1.1.7 | k141_34_15 | -
Diaminopimelate decarboxylase | Meso-2,6-Diaminoheptanedioate + H+ -> CO2 + L-Lysine | cytosol | 4.1.1.20 | k141_15_10 | -
Lysine decarboxylase | H+ + L-Lysine -> 1,5-Diaminopentane + CO2 | cytosol | 4.1.1.18 | k141_17_31 | -

Genes: k141_39_22, k141_39_24, k141_15_10, k141_34_15, k141_43_50, k141_43_49, k141_15_11, k141_15_12, k141_17_31, k141_12_51, k141_12_9, k141_16_6, k141_21_7, k141_24_107, k141_43_41, k141_38_6, k141_27_5, k141_24_91